# Biosynthesis of secondary metabolites - Petroclostridium sp. X23 (part 1 of 2)
KEGG pathway petr01110
Organism: Petroclostridium sp. X23 (Prokaryotes > Bacteria > Clostridia > Petroclostridium)
Genes are placed on KEGG's reference pathway by orthology. The organism may not use every step.
Class: Pathway map

Valine/isoleucine biosynthesis, pyruvate => valine / 2-oxobutanoate => isoleucine (module M00019, complete in this genome)
(1) Pyruvate <=> (S)-2-Acetolactate. (S)-2-Acetolactate + CO2 <=> 2 Pyruvate (R00226, EC 2.2.1.6). Catalysed by acetolactate synthase I/II/III large subunit: ilvB (QKW49_12335), ilvB (QKW49_15320); acetolactate synthase I/III small subunit: ilvN (QKW49_15315).
(2) (S)-2-Acetolactate <=> 3-Hydroxy-3-methyl-2-oxobutanoic acid (R05071, EC 1.1.1.86). Catalysed by ketol-acid reductoisomerase: ilvC (QKW49_09600), ilvC (QKW49_15310).
(3) 3-Hydroxy-3-methyl-2-oxobutanoic acid <=> (R)-2,3-Dihydroxy-3-methylbutanoate. (R)-2,3-Dihydroxy-3-methylbutanoate + NADP+ <=> 3-Hydroxy-3-methyl-2-oxobutanoic acid + NADPH + H+ (R04440, EC 1.1.1.86). Catalysed by ketol-acid reductoisomerase: ilvC.
  Alternative to steps 2-3: (S)-2-Acetolactate => (R)-2,3-Dihydroxy-3-methylbutanoate. (R)-2,3-Dihydroxy-3-methylbutanoate + NADP+ <=> (S)-2-Acetolactate + NADPH + H+ (R04439, EC 1.1.1.86). Catalysed by ketol-acid reductoisomerase: ilvC.
(4) (R)-2,3-Dihydroxy-3-methylbutanoate <=> 3-Methyl-2-oxobutanoic acid. (R)-2,3-Dihydroxy-3-methylbutanoate <=> 3-Methyl-2-oxobutanoic acid + H2O (R04441, EC 4.2.1.9). Catalysed by dihydroxy-acid dehydratase: ilvD (QKW49_01070), ilvD (QKW49_12340).
(5) 3-Methyl-2-oxobutanoic acid <=> L-Valine. L-Valine + 2-Oxoglutarate <=> 3-Methyl-2-oxobutanoic acid + L-Glutamate (R01214, EC 2.6.1.42). Catalysed by branched-chain amino acid aminotransferase: QKW49_20580, QKW49_22440.
(6) New starting compound: 2-Oxobutanoate <=> (S)-2-Aceto-2-hydroxybutanoate. Pyruvate + 2-Oxobutanoate <=> (S)-2-Aceto-2-hydroxybutanoate + CO2 (R08648, EC 2.2.1.6). Catalysed by acetolactate synthase I/II/III large subunit: ilvB; acetolactate synthase I/III small subunit: ilvN.
(7) (S)-2-Aceto-2-hydroxybutanoate <=> (R)-3-Hydroxy-3-methyl-2-oxopentanoate (R05069, EC 1.1.1.86). Catalysed by ketol-acid reductoisomerase: ilvC.
(8) (R)-3-Hydroxy-3-methyl-2-oxopentanoate <=> (R)-2,3-Dihydroxy-3-methylpentanoate. (R)-2,3-Dihydroxy-3-methylpentanoate + NADP+ <=> (R)-3-Hydroxy-3-methyl-2-oxopentanoate + NADPH + H+ (R05068, EC 1.1.1.86). Catalysed by ketol-acid reductoisomerase: ilvC.
(9) (R)-2,3-Dihydroxy-3-methylpentanoate <=> (S)-3-Methyl-2-oxopentanoic acid. (R)-2,3-Dihydroxy-3-methylpentanoate <=> (S)-3-Methyl-2-oxopentanoic acid + H2O (R05070, EC 4.2.1.9). Catalysed by dihydroxy-acid dehydratase: ilvD.
(10) (S)-3-Methyl-2-oxopentanoic acid <=> L-Isoleucine. L-Isoleucine + 2-Oxoglutarate <=> (S)-3-Methyl-2-oxopentanoic acid + L-Glutamate (R02199, EC 2.6.1.42). Catalysed by branched-chain amino acid aminotransferase: QKW49_20580, QKW49_22440.

Histidine biosynthesis, PRPP => histidine (module M00026, complete in this genome)
(1) 5-Phospho-alpha-D-ribose 1-diphosphate <=> 1-(5-Phospho-D-ribosyl)-ATP. 1-(5-Phospho-D-ribosyl)-ATP + Diphosphate <=> ATP + 5-Phospho-alpha-D-ribose 1-diphosphate (R01071, EC 2.4.2.17). Catalysed by ATP phosphoribosyltransferase: hisG (QKW49_24465); ATP phosphoribosyltransferase regulatory subunit: hisZ (QKW49_24460).
(2) 1-(5-Phospho-D-ribosyl)-ATP <=> Phosphoribosyl-AMP. 1-(5-Phospho-D-ribosyl)-ATP + H2O <=> Phosphoribosyl-AMP + Diphosphate (R04035, EC 3.6.1.31). Catalysed by phosphoribosyl-AMP cyclohydrolase / phosphoribosyl-ATP pyrophosphohydrolase: hisIE (QKW49_24485).
(3) Phosphoribosyl-AMP <=> 5-(5-Phospho-D-ribosylaminoformimino)-1-(5-phosphoribosyl)-imidazole-4-carboxamide. Phosphoribosyl-AMP + H2O <=> 5-(5-Phospho-D-ribosylaminoformimino)-1-(5-phosphoribosyl)-imidazole-4-carboxamide (R04037, EC 3.5.4.19). Catalysed by phosphoribosyl-AMP cyclohydrolase / phosphoribosyl-ATP pyrophosphohydrolase: hisIE.
(4) 5-(5-Phospho-D-ribosylaminoformimino)-1-(5-phosphoribosyl)-imidazole-4-carboxamide <=> N-(5'-Phospho-D-1'-ribulosylformimino)-5-amino-1-(5''-phospho-D-ribosyl)-4-imidazolecarboxamide (R04640, EC 5.3.1.16). Catalysed by phosphoribosylformimino-5-aminoimidazole carboxamide ribotide isomerase: hisA (QKW49_24475).
(5) N-(5'-Phospho-D-1'-ribulosylformimino)-5-amino-1-(5''-phospho-D-ribosyl)-4-imidazolecarboxamide <=> D-erythro-1-(Imidazol-4-yl)glycerol 3-phosphate. N-(5'-Phospho-D-1'-ribulosylformimino)-5-amino-1-(5''-phospho-D-ribosyl)-4-imidazolecarboxamide + L-Glutamine <=> D-erythro-1-(Imidazol-4-yl)glycerol 3-phosphate + 1-(5'-Phosphoribosyl)-5-amino-4-imidazolecarboxamide + L-Glutamate (R04558, EC 4.3.2.10). Catalysed by imidazole glycerol-phosphate synthase subunit HisF: hisF (QKW49_24480); imidazole glycerol-phosphate synthase subunit HisH: hisH (QKW49_24470).
(6) D-erythro-1-(Imidazol-4-yl)glycerol 3-phosphate <=> 3-(Imidazol-4-yl)-2-oxopropyl phosphate. D-erythro-1-(Imidazol-4-yl)glycerol 3-phosphate <=> 3-(Imidazol-4-yl)-2-oxopropyl phosphate + H2O (R03457, EC 4.2.1.19). Catalysed by imidazoleglycerol-phosphate dehydratase: QKW49_12205.
(7) 3-(Imidazol-4-yl)-2-oxopropyl phosphate <=> L-Histidinol phosphate. L-Histidinol phosphate + 2-Oxoglutarate <=> 3-(Imidazol-4-yl)-2-oxopropyl phosphate + L-Glutamate (R03243, EC 2.6.1.9). Catalysed by histidinol-phosphate aminotransferase: hisC (QKW49_13630).
(8) L-Histidinol phosphate <=> L-Histidinol. L-Histidinol phosphate + H2O <=> L-Histidinol + Orthophosphate (R03013, EC 3.1.3.15). Catalysed by histidinol-phosphatase (PHP family): QKW49_04030, QKW49_22480.
(9) L-Histidinol <=> L-Histidinal. L-Histidinol + NAD+ <=> L-Histidinal + NADH + H+ (R03012, EC 1.1.1.23). Catalysed by histidinol dehydrogenase: hisD (QKW49_12210).
(10) L-Histidinal <=> L-Histidine. L-Histidinal + H2O + NAD+ <=> L-Histidine + NADH + H+ (R01163, EC 1.1.1.23). Catalysed by histidinol dehydrogenase: hisD.

Lysine biosynthesis, DAP aminotransferase pathway, aspartate => lysine (module M00527, complete in this genome)
(1) L-Aspartate <=> 4-Phospho-L-aspartate. ATP + L-Aspartate <=> ADP + 4-Phospho-L-aspartate (R00480, EC 2.7.2.4). Catalysed by aspartate kinase: QKW49_14040.
(2) 4-Phospho-L-aspartate <=> L-Aspartate 4-semialdehyde. L-Aspartate 4-semialdehyde + Orthophosphate + NADP+ <=> 4-Phospho-L-aspartate + NADPH + H+ (R02291, EC 1.2.1.11). Catalysed by aspartate-semialdehyde dehydrogenase: QKW49_25090.
(3) L-Aspartate 4-semialdehyde <=> (2S,4S)-4-Hydroxy-2,3,4,5-tetrahydrodipicolinate. L-Aspartate 4-semialdehyde + Pyruvate <=> (2S,4S)-4-Hydroxy-2,3,4,5-tetrahydrodipicolinate + H2O (R10147, EC 4.3.3.7). Catalysed by 4-hydroxy-tetrahydrodipicolinate synthase: QKW49_10055, dapA (QKW49_17590), dapA (QKW49_19585), dapA (QKW49_19730), QKW49_19775, dapA (QKW49_25085).
(4) (2S,4S)-4-Hydroxy-2,3,4,5-tetrahydrodipicolinate <=> 2,3,4,5-Tetrahydrodipicolinate. 2,3,4,5-Tetrahydrodipicolinate + NAD+ + H2O <=> (2S,4S)-4-Hydroxy-2,3,4,5-tetrahydrodipicolinate + NADH + H+ (R04198, EC 1.17.1.8). Catalysed by 4-hydroxy-tetrahydrodipicolinate reductase: dapB (QKW49_13400), dapB (QKW49_25080). Alternatively: 2,3,4,5-Tetrahydrodipicolinate + NADP+ + H2O <=> (2S,4S)-4-Hydroxy-2,3,4,5-tetrahydrodipicolinate + NADPH + H+ (R04199, EC 1.17.1.8). Catalysed by 4-hydroxy-tetrahydrodipicolinate reductase: dapB.
(5) 2,3,4,5-Tetrahydrodipicolinate <=> LL-2,6-Diaminoheptanedioate. LL-2,6-Diaminoheptanedioate + 2-Oxoglutarate <=> 2,3,4,5-Tetrahydrodipicolinate + L-Glutamate + H2O (R07613, EC 2.6.1.83). Catalysed by LL-diaminopimelate aminotransferase: QKW49_11715.
(6) LL-2,6-Diaminoheptanedioate <=> meso-2,6-Diaminoheptanedioate (R02735, EC 5.1.1.7). Catalysed by diaminopimelate epimerase: dapF (QKW49_11720).
(7) meso-2,6-Diaminoheptanedioate <=> L-Lysine. meso-2,6-Diaminoheptanedioate <=> L-Lysine + CO2 (R00451, EC 4.1.1.20). Catalysed by diaminopimelate decarboxylase: lysA (QKW49_01330), QKW49_23615.

Shikimate pathway, phosphoenolpyruvate + erythrose-4P => chorismate (module M00022, complete in this genome)
(1) Phosphoenolpyruvate + D-Erythrose 4-phosphate <=> 2-Dehydro-3-deoxy-D-arabino-heptonate 7-phosphate. Phosphoenolpyruvate + D-Erythrose 4-phosphate + H2O <=> 2-Dehydro-3-deoxy-D-arabino-heptonate 7-phosphate + Orthophosphate (R01826, EC 2.5.1.54). Catalysed by 3-deoxy-7-phosphoheptulonate synthase: aroF (QKW49_02260), aroF (QKW49_13635).
(2) 2-Dehydro-3-deoxy-D-arabino-heptonate 7-phosphate <=> 3-Dehydroquinate. 2-Dehydro-3-deoxy-D-arabino-heptonate 7-phosphate <=> 3-Dehydroquinate + Orthophosphate (R03083, EC 4.2.3.4). Catalysed by 3-dehydroquinate synthase: aroB (QKW49_01935).
(3) 3-Dehydroquinate <=> 3-Dehydroshikimate. 3-Dehydroquinate <=> 3-Dehydroshikimate + H2O (R03084, EC 4.2.1.10). Catalysed by 3-dehydroquinate dehydratase II: aroQ (QKW49_02495).
(4) 3-Dehydroshikimate <=> Shikimate. Shikimate + NADP+ <=> 3-Dehydroshikimate + NADPH + H+ (R02413, EC 1.1.1.25). Catalysed by shikimate dehydrogenase: aroE (QKW49_02590).
(5) Shikimate <=> Shikimate 3-phosphate. ATP + Shikimate <=> ADP + Shikimate 3-phosphate (R02412, EC 2.7.1.71). Catalysed by shikimate kinase: QKW49_02505.
(6) Shikimate 3-phosphate <=> 5-O-(1-Carboxyvinyl)-3-phosphoshikimate. Phosphoenolpyruvate + Shikimate 3-phosphate <=> Orthophosphate + 5-O-(1-Carboxyvinyl)-3-phosphoshikimate (R03460, EC 2.5.1.19). Catalysed by 3-phosphoshikimate 1-carboxyvinyltransferase: aroA (QKW49_13645).
(7) 5-O-(1-Carboxyvinyl)-3-phosphoshikimate <=> Chorismate. 5-O-(1-Carboxyvinyl)-3-phosphoshikimate <=> Chorismate + Orthophosphate (R01714, EC 4.2.3.5). Catalysed by chorismate synthase: aroC (QKW49_14165).

Tryptophan biosynthesis, chorismate => tryptophan (module M00023, complete in this genome)
(1) Chorismate <=> Anthranilate. Chorismate + Ammonia <=> Anthranilate + Pyruvate + H2O (R00985, EC 4.1.3.27). Catalysed by anthranilate synthase component I: trpE (QKW49_02240); anthranilate synthase component II: QKW49_02235. Alternatively: Chorismate + L-Glutamine <=> Anthranilate + Pyruvate + L-Glutamate (R00986, EC 4.1.3.27). Catalysed by anthranilate synthase component I: trpE; anthranilate synthase component II: QKW49_02235.
(2) Anthranilate <=> N-(5-Phospho-D-ribosyl)anthranilate. N-(5-Phospho-D-ribosyl)anthranilate + Diphosphate <=> Anthranilate + 5-Phospho-alpha-D-ribose 1-diphosphate (R01073, EC 2.4.2.18). Catalysed by anthranilate phosphoribosyltransferase: trpD (QKW49_02230).
(3) N-(5-Phospho-D-ribosyl)anthranilate <=> 1-(2-Carboxyphenylamino)-1-deoxy-D-ribulose 5-phosphate (R03509, EC 5.3.1.24). Catalysed by phosphoribosylanthranilate isomerase: QKW49_02220.
(4) 1-(2-Carboxyphenylamino)-1-deoxy-D-ribulose 5-phosphate <=> Indoleglycerol phosphate. 1-(2-Carboxyphenylamino)-1-deoxy-D-ribulose 5-phosphate <=> Indoleglycerol phosphate + CO2 + H2O (R03508, EC 4.1.1.48). Catalysed by indole-3-glycerol phosphate synthase: trpC (QKW49_02225).
(5) Indoleglycerol phosphate <=> L-Tryptophan. L-Serine + Indoleglycerol phosphate <=> L-Tryptophan + D-Glyceraldehyde 3-phosphate + H2O (R02722, EC 4.2.1.20). Catalysed by tryptophan synthase alpha chain: trpA (QKW49_02210); tryptophan synthase beta chain: trpB (QKW49_02215), trpB (QKW49_12700).

Threonine biosynthesis, aspartate => homoserine => threonine (module M00018, complete in this genome)
(1) L-Aspartate <=> 4-Phospho-L-aspartate. Reaction R00480 (QKW49_14040), as in step 1 of module M00527.
(2) 4-Phospho-L-aspartate <=> L-Aspartate 4-semialdehyde. Reaction R02291 (QKW49_25090), as in step 2 of module M00527.
(3) L-Aspartate 4-semialdehyde <=> L-Homoserine. L-Homoserine + NAD+ <=> L-Aspartate 4-semialdehyde + NADH + H+ (R01773, EC 1.1.1.3). Catalysed by homoserine dehydrogenase: QKW49_11125, QKW49_12280. Alternatively: L-Homoserine + NADP+ <=> L-Aspartate 4-semialdehyde + NADPH + H+ (R01775, EC 1.1.1.3). Catalysed by homoserine dehydrogenase: QKW49_11125, QKW49_12280.
(4) L-Homoserine <=> O-Phospho-L-homoserine. ATP + L-Homoserine <=> ADP + O-Phospho-L-homoserine (R01771, EC 2.7.1.39). Catalysed by homoserine kinase: thrB (QKW49_12275).
(5) O-Phospho-L-homoserine <=> L-Threonine. O-Phospho-L-homoserine + H2O <=> L-Threonine + Orthophosphate (R01466, EC 4.2.3.1). Catalysed by threonine synthase: thrC (QKW49_05875).

Leucine biosynthesis, 2-oxoisovalerate => 2-oxoisocaproate (module M00432, complete in this genome)
(1) 3-Methyl-2-oxobutanoic acid + Acetyl-CoA <=> alpha-Isopropylmalate. alpha-Isopropylmalate + CoA <=> Acetyl-CoA + 3-Methyl-2-oxobutanoic acid + H2O (R01213, EC 2.3.3.13). Catalysed by 2-isopropylmalate synthase: cimA (QKW49_15300), QKW49_15305.
(2) alpha-Isopropylmalate <=> (2R,3S)-3-Isopropylmalate. alpha-Isopropylmalate <=> 2-Isopropylmaleate + H2O (R03968, EC 4.2.1.33). Catalysed by 3-isopropylmalate/(R)-2-methylmalate dehydratase large subunit: QKW49_07975, leuC (QKW49_10685), QKW49_10740, QKW49_22885; 3-isopropylmalate/(R)-2-methylmalate dehydratase small subunit: QKW49_07980, QKW49_10680, QKW49_10735, QKW49_22890. Then: (2R,3S)-3-Isopropylmalate <=> 2-Isopropylmaleate + H2O (R04001, EC 4.2.1.33). Catalysed by 3-isopropylmalate/(R)-2-methylmalate dehydratase large subunit: QKW49_07975, leuC, QKW49_10740, QKW49_22885; 3-isopropylmalate/(R)-2-methylmalate dehydratase small subunit: QKW49_07980, QKW49_10680, QKW49_10735, QKW49_22890.
(3) (2R,3S)-3-Isopropylmalate => 4-Methyl-2-oxopentanoate. (2R,3S)-3-Isopropylmalate + NAD+ <=> (2S)-2-Isopropyl-3-oxosuccinate + NADH + H+ (R04426, EC 1.1.1.85). Catalysed by 3-isopropylmalate dehydrogenase: leuB (QKW49_15945). Then: 4-Methyl-2-oxopentanoate + CO2 <=> (2S)-2-Isopropyl-3-oxosuccinate (R01652). Non-enzymatic.

dTDP-L-Rha biosynthesis, Glc-1P => dTDP-L-Rha (module M00793, complete in this genome)
(1) D-Glucose 1-phosphate <=> dTDP-glucose. dTTP + D-Glucose 1-phosphate <=> Diphosphate + dTDP-glucose (R02328, EC 2.7.7.24). Catalysed by glucose-1-phosphate thymidylyltransferase: rfbA (QKW49_16430), QKW49_16845, QKW49_21005.
(2) dTDP-glucose <=> dTDP-4-oxo-6-deoxy-D-glucose. dTDP-glucose <=> dTDP-4-oxo-6-deoxy-D-glucose + H2O (R06513, EC 4.2.1.46). Catalysed by dTDP-glucose 4,6-dehydratase: rfbB (QKW49_16440), rfbB (QKW49_21015).
(3) dTDP-4-oxo-6-deoxy-D-glucose <=> dTDP-4-dehydro-beta-L-rhamnose (R06514, EC 5.1.3.13). Catalysed by dTDP-4-dehydrorhamnose 3,5-epimerase: rfbC (QKW49_16435), QKW49_21010.
(4) dTDP-4-dehydro-beta-L-rhamnose <=> dTDP-L-rhamnose. dTDP-L-rhamnose + NADP+ <=> dTDP-4-dehydro-beta-L-rhamnose + NADPH + H+ (R02777, EC 1.1.1.133). Catalysed by dTDP-4-dehydrorhamnose reductase: rfbD (QKW49_16425).

Cysteine biosynthesis, serine => cysteine (module M00021, complete in this genome)
(1) L-Serine <=> O-Acetyl-L-serine. L-Serine + Acetyl-CoA <=> O-Acetyl-L-serine + CoA (R00586, EC 2.3.1.30). Catalysed by serine O-acetyltransferase: cysE (QKW49_12165).
(2) O-Acetyl-L-serine + Hydrogen sulfide <=> L-Cysteine. O-Acetyl-L-serine + Hydrogen sulfide <=> L-Cysteine + Acetate (R00897, EC 2.5.1.47). Catalysed by cysteine synthase: cysK (QKW49_04190), cysK (QKW49_08545), cysK (QKW49_12630).

Riboflavin biosynthesis, plants and bacteria, GTP => riboflavin/FMN/FAD (module M00125, partly present)
(1) GTP <=> 2,5-Diamino-6-(5-phospho-D-ribosylamino)pyrimidin-4(3H)-one. GTP + 4 H2O <=> Formate + 2,5-Diamino-6-(5-phospho-D-ribosylamino)pyrimidin-4(3H)-one + 2 Orthophosphate (R00425, EC 3.5.4.25). Catalysed by 3,4-dihydroxy 2-butanone 4-phosphate synthase / GTP cyclohydrolase II: QKW49_17655.
(2) 2,5-Diamino-6-(5-phospho-D-ribosylamino)pyrimidin-4(3H)-one <=> 5-Amino-6-(5'-phosphoribosylamino)uracil. 2,5-Diamino-6-(5-phospho-D-ribosylamino)pyrimidin-4(3H)-one + H2O <=> 5-Amino-6-(5'-phosphoribosylamino)uracil + Ammonia (R03459, EC 3.5.4.26). Catalysed by diaminohydroxyphosphoribosylaminopyrimidine deaminase / 5-amino-6-(5-phosphoribosylamino)uracil reductase: ribD (QKW49_17645).
(3) 5-Amino-6-(5'-phosphoribosylamino)uracil <=> 5-Amino-6-(5'-phospho-D-ribitylamino)uracil. 5-Amino-6-(5'-phospho-D-ribitylamino)uracil + NADP+ <=> 5-Amino-6-(5'-phosphoribosylamino)uracil + NADPH + H+ (R03458, EC 1.1.1.193). Catalysed by diaminohydroxyphosphoribosylaminopyrimidine deaminase / 5-amino-6-(5-phosphoribosylamino)uracil reductase: ribD.
(4) 5-Amino-6-(5'-phospho-D-ribitylamino)uracil <=> 5-Amino-6-(1-D-ribitylamino)uracil. Reaction R07280. No gene is listed for this step.
(5) New starting compound: D-Ribulose 5-phosphate <=> L-3,4-Dihydroxybutan-2-one 4-phosphate. D-Ribulose 5-phosphate <=> L-3,4-Dihydroxybutan-2-one 4-phosphate + Formate (R07281, EC 4.1.99.12). Catalysed by 3,4-dihydroxy 2-butanone 4-phosphate synthase / GTP cyclohydrolase II: QKW49_17655.
(6) 5-Amino-6-(1-D-ribitylamino)uracil + L-3,4-Dihydroxybutan-2-one 4-phosphate <=> 6,7-Dimethyl-8-(D-ribityl)lumazine. 5-Amino-6-(1-D-ribitylamino)uracil + L-3,4-Dihydroxybutan-2-one 4-phosphate <=> 6,7-Dimethyl-8-(D-ribityl)lumazine + 2 H2O + Orthophosphate (R04457, EC 2.5.1.78). Catalysed by 6,7-dimethyl-8-ribityllumazine synthase: ribE (QKW49_17660).
(7) 6,7-Dimethyl-8-(D-ribityl)lumazine <=> Riboflavin. 2 6,7-Dimethyl-8-(D-ribityl)lumazine <=> Riboflavin + 5-Amino-6-(1-D-ribitylamino)uracil (R00066, EC 2.5.1.9). Catalysed by riboflavin synthase: ribE (QKW49_17650).
(8) Riboflavin <=> FMN. ATP + Riboflavin <=> ADP + FMN (R00549, EC 2.7.1.26). Catalysed by riboflavin kinase / FMN adenylyltransferase: QKW49_24865.
(9) FMN <=> FAD. ATP + FMN <=> Diphosphate + FAD (R00161, EC 2.7.7.2). Catalysed by riboflavin kinase / FMN adenylyltransferase: QKW49_24865.

C5 isoprenoid biosynthesis, non-mevalonate pathway (module M00096, partly present)
(1) D-Glyceraldehyde 3-phosphate + Pyruvate <=> 1-Deoxy-D-xylulose 5-phosphate. Pyruvate + D-Glyceraldehyde 3-phosphate <=> 1-Deoxy-D-xylulose 5-phosphate + CO2 (R05636, EC 2.2.1.7). Catalysed by 1-deoxy-D-xylulose-5-phosphate synthase: dxs (QKW49_02400).
(2) 1-Deoxy-D-xylulose 5-phosphate <=> 2-C-Methyl-D-erythritol 4-phosphate. 2-C-Methyl-D-erythritol 4-phosphate + NADP+ <=> 1-Deoxy-D-xylulose 5-phosphate + NADPH + H+ (R05688, EC 1.1.1.267). Catalysed by 1-deoxy-D-xylulose-5-phosphate reductoisomerase: QKW49_24800.
(3) 2-C-Methyl-D-erythritol 4-phosphate <=> 4-(Cytidine 5'-diphospho)-2-C-methyl-D-erythritol. 2-C-Methyl-D-erythritol 4-phosphate + CTP <=> 4-(Cytidine 5'-diphospho)-2-C-methyl-D-erythritol + Diphosphate (R05633, EC 2.7.7.60). Catalysed by 2-C-methyl-D-erythritol 4-phosphate cytidylyltransferase: ispD (QKW49_20895).
(4) 4-(Cytidine 5'-diphospho)-2-C-methyl-D-erythritol <=> 2-Phospho-4-(cytidine 5'-diphospho)-2-C-methyl-D-erythritol. 4-(Cytidine 5'-diphospho)-2-C-methyl-D-erythritol + ATP <=> 2-Phospho-4-(cytidine 5'-diphospho)-2-C-methyl-D-erythritol + ADP (R05634, EC 2.7.1.148). Catalysed by 4-diphosphocytidyl-2-C-methyl-D-erythritol kinase: ispE (QKW49_15875).
(5) 2-Phospho-4-(cytidine 5'-diphospho)-2-C-methyl-D-erythritol <=> 2-C-Methyl-D-erythritol 2,4-cyclodiphosphate. 2-Phospho-4-(cytidine 5'-diphospho)-2-C-methyl-D-erythritol <=> 2-C-Methyl-D-erythritol 2,4-cyclodiphosphate + CMP (R05637, EC 4.6.1.12). Catalysed by 2-C-methyl-D-erythritol 2,4-cyclodiphosphate synthase: ispF (QKW49_20900).
(6) 2-C-Methyl-D-erythritol 2,4-cyclodiphosphate <=> 1-Hydroxy-2-methyl-2-butenyl 4-diphosphate. 2-C-Methyl-D-erythritol 2,4-cyclodiphosphate + 2 Reduced ferredoxin <=> 1-Hydroxy-2-methyl-2-butenyl 4-diphosphate + H2O + 2 Oxidized ferredoxin (R08689, EC 1.17.7.1). Catalysed by (E)-4-hydroxy-3-methylbut-2-enyl-diphosphate synthase: ispG (QKW49_24810). Alternatively: 1-Hydroxy-2-methyl-2-butenyl 4-diphosphate + H2O + Oxidized flavodoxin <=> 2-C-Methyl-D-erythritol 2,4-cyclodiphosphate + Reduced flavodoxin (R10859, EC 1.17.7.3). Catalysed by (E)-4-hydroxy-3-methylbut-2-enyl-diphosphate synthase: ispG.
(7) 1-Hydroxy-2-methyl-2-butenyl 4-diphosphate <=> Isopentenyl diphosphate. 1-Hydroxy-2-methyl-2-butenyl 4-diphosphate + 2 Reduced ferredoxin + 2 H+ <=> Isopentenyl diphosphate + 2 Oxidized ferredoxin + H2O (R05884, EC 1.17.7.4). Catalysed by 4-hydroxy-3-methylbut-2-en-1-yl diphosphate reductase: QKW49_01475.
(8) Isopentenyl diphosphate <=> Dimethylallyl diphosphate. Reaction R01123. No gene is listed for this step.

Heme biosynthesis, plants and bacteria, glutamate => heme (module M00121, partly present)
(1) L-Glutamate <=> L-Glutamyl-tRNA(Glu). tRNA(Glu) + L-Glutamate + ATP <=> L-Glutamyl-tRNA(Glu) + Diphosphate + AMP (R05578, EC 6.1.1.17). Catalysed by glutamyl-tRNA synthetase: gltX (QKW49_17270).
(2) L-Glutamyl-tRNA(Glu) <=> (S)-4-Amino-5-oxopentanoate. L-Glutamyl-tRNA(Glu) + NADPH + H+ <=> (S)-4-Amino-5-oxopentanoate + tRNA(Glu) + NADP+ (R04109, EC 1.2.1.70). Catalysed by glutamyl-tRNA reductase: hemA (QKW49_00110).
(3) (S)-4-Amino-5-oxopentanoate <=> 5-Aminolevulinate. 5-Aminolevulinate <=> (S)-4-Amino-5-oxopentanoate (R02272, EC 5.4.3.8). Catalysed by glutamate-1-semialdehyde 2,1-aminomutase: hemL (QKW49_00135).
(4) 5-Aminolevulinate <=> Porphobilinogen. 2 5-Aminolevulinate <=> Porphobilinogen + 2 H2O (R00036, EC 4.2.1.24). Catalysed by porphobilinogen synthase: hemB (QKW49_00130).
(5) Porphobilinogen <=> Hydroxymethylbilane. 4 Porphobilinogen + H2O <=> Hydroxymethylbilane + 4 Ammonia (R00084, EC 2.5.1.61). Catalysed by hydroxymethylbilane synthase: hemC (QKW49_00120).
(6) Hydroxymethylbilane <=> Uroporphyrinogen III. Hydroxymethylbilane <=> Uroporphyrinogen III + H2O (R03165, EC 4.2.1.75). Catalysed by uroporphyrinogen III methyltransferase / synthase: cobA (QKW49_00125).
(7) Uroporphyrinogen III <=> Coproporphyrinogen III. Reaction R03197. No gene is listed for this step.
(8) Coproporphyrinogen III <=> Protoporphyrinogen IX. Reaction R03220 or R06895. No gene is listed for this step.
(9) Protoporphyrinogen IX <=> Protoporphyrin. Protoporphyrinogen IX + 3 Quinone <=> Protoporphyrin + 3 Hydroquinone (R09489, EC 1.3.5.3). Catalysed by menaquinone-dependent protoporphyrinogen oxidase: QKW49_14950.
(10) Protoporphyrin <=> Heme. Reaction R00310. No gene is listed for this step.

Siroheme biosynthesis, glutamyl-tRNA => siroheme (module M00846, partly present)
(1) L-Glutamyl-tRNA(Glu) <=> (S)-4-Amino-5-oxopentanoate. Reaction R04109 (hemA), as in step 2 of module M00121.
(2) (S)-4-Amino-5-oxopentanoate <=> 5-Aminolevulinate. Reaction R02272 (hemL), as in step 3 of module M00121.
(3) 5-Aminolevulinate <=> Porphobilinogen. Reaction R00036 (hemB), as in step 4 of module M00121.
(4) Porphobilinogen <=> Hydroxymethylbilane. Reaction R00084 (hemC), as in step 5 of module M00121.
(5) Hydroxymethylbilane <=> Uroporphyrinogen III. Reaction R03165 (cobA), as in step 6 of module M00121.
(6) Uroporphyrinogen III <=> Precorrin 2. 2 S-Adenosyl-L-methionine + Uroporphyrinogen III <=> 2 S-Adenosyl-L-homocysteine + Precorrin 2 (R03194, EC 2.1.1.107). Catalysed by uroporphyrinogen III methyltransferase / synthase: cobA.
(7) Precorrin 2 <=> Sirohydrochlorin. Precorrin 2 + NAD+ <=> Sirohydrochlorin + NADH + H+ (R03947, EC 1.3.1.76). Catalysed by precorrin-2 dehydrogenase: QKW49_00115.
(8) Sirohydrochlorin <=> Siroheme. Reaction R02864. No gene is listed for this step.

Ornithine-ammonia cycle (module M00978, partly present)
(1) Ammonia <=> L-Glutamine. ATP + L-Glutamate + Ammonia <=> ADP + Orthophosphate + L-Glutamine (R00253, EC 6.3.1.2). Catalysed by glutamine synthetase: QKW49_06010, glnA (QKW49_11690).
(2) L-Glutamine <=> Carbamoyl phosphate. 2 ATP + L-Glutamine + HCO3- + H2O <=> 2 ADP + Orthophosphate + L-Glutamate + Carbamoyl phosphate (R00575, EC 6.3.5.5). Catalysed by carbamoyl-phosphate synthase large subunit: carB (QKW49_01875), carB (QKW49_21790); carbamoyl-phosphate synthase small subunit: QKW49_01880, carA (QKW49_21795).
(3) Carbamoyl phosphate <=> L-Citrulline. Carbamoyl phosphate + L-Ornithine <=> Orthophosphate + L-Citrulline (R01398, EC 2.1.3.3). Catalysed by ornithine carbamoyltransferase: argF (QKW49_21785).
(4) L-Citrulline <=> N-(L-Arginino)succinate. ATP + L-Citrulline + L-Aspartate <=> AMP + Diphosphate + N-(L-Arginino)succinate (R01954, EC 6.3.4.5). Catalysed by argininosuccinate synthase: QKW49_05530.
(5) N-(L-Arginino)succinate <=> L-Arginine. N-(L-Arginino)succinate <=> Fumarate + L-Arginine (R01086, EC 4.3.2.1). Catalysed by argininosuccinate lyase: argH (QKW49_05535), QKW49_09550, QKW49_09555, argH (QKW49_20785), argH (QKW49_20855).
(6) L-Arginine <=> CO2 + Ammonia. Reaction R13308. No gene is listed for this step.

Phenylalanine biosynthesis, chorismate => phenylpyruvate => phenylalanine (module M00024, partly present)
(1) Chorismate <=> Prephenate (R01715, EC 5.4.99.5). Catalysed by chorismate mutase: aroH (QKW49_01455); chorismate mutase: QKW49_12285.
(2) Prephenate <=> Phenylpyruvate. Prephenate <=> Phenylpyruvate + H2O + CO2 (R01373, EC 4.2.1.51). Catalysed by prephenate dehydratase: pheA (QKW49_17175).
(3) Phenylpyruvate <=> L-Phenylalanine. L-Phenylalanine + 2-Oxoglutarate <=> Phenylpyruvate + L-Glutamate (R00694, EC 2.6.1.1, 2.6.1.9). Catalysed by aspartate aminotransferase: QKW49_01290, QKW49_24230; histidinol-phosphate aminotransferase: hisC.

C10-C20 isoprenoid biosynthesis, bacteria (module M00364, partly present)
(1) Dimethylallyl diphosphate + Isopentenyl diphosphate <=> Geranyl diphosphate. Dimethylallyl diphosphate + Isopentenyl diphosphate <=> Diphosphate + Geranyl diphosphate (R01658, EC 2.5.1.1). Catalysed by geranylgeranyl diphosphate synthase, type II: QKW49_02415.
(2) Geranyl diphosphate + Isopentenyl diphosphate <=> trans,trans-Farnesyl diphosphate. Geranyl diphosphate + Isopentenyl diphosphate <=> Diphosphate + trans,trans-Farnesyl diphosphate (R02003, EC 2.5.1.10). Catalysed by geranylgeranyl diphosphate synthase, type II: QKW49_02415.
(3) trans,trans-Farnesyl diphosphate + Isopentenyl diphosphate <=> Geranylgeranyl diphosphate. trans,trans-Farnesyl diphosphate + Isopentenyl diphosphate <=> Diphosphate + Geranylgeranyl diphosphate (R02061, EC 2.5.1.29). Catalysed by geranylgeranyl diphosphate synthase, type II: QKW49_02415.

Trehalose biosynthesis, D-glucose-1P => trehalose (module M00565, partly present)
(1) D-Glucose 1-phosphate <=> ADP-glucose. ATP + D-Glucose 1-phosphate <=> Diphosphate + ADP-glucose (R00948, EC 2.7.7.27). Catalysed by glucose-1-phosphate adenylyltransferase: QKW49_12605, glgD (QKW49_12610), glgD (QKW49_15375).
(2) ADP-glucose <=> Amylose. ADP-glucose + Amylose <=> ADP + Amylose (R02421, EC 2.4.1.21). Catalysed by starch synthase: glgA (QKW49_02190), QKW49_12615, glgA (QKW49_16540).
(3) Amylose <=> Starch (R02110, EC 2.4.1.18). Catalysed by 1,4-alpha-glucan branching enzyme: glgB (QKW49_15370).
(4) Starch <=> Maltodextrin. Reaction R11261. No gene is listed for this step.
(5) Maltodextrin <=> 1-alpha-D-[(1->4)-alpha-D-Glucosyl](n-1)-alpha-D-glucopyranoside. Reaction R01824. No gene is listed for this step.
(6) 1-alpha-D-[(1->4)-alpha-D-Glucosyl](n-1)-alpha-D-glucopyranoside <=> alpha,alpha-Trehalose. Reaction R11256. No gene is listed for this step.

Further reactions
  Acetyl-CoA <=> Acetoacetyl-CoA. 2 Acetyl-CoA <=> CoA + Acetoacetyl-CoA (R00238, EC 2.3.1.9). Catalysed by acetyl-CoA C-acetyltransferase: QKW49_25210.
  trans-Anhydromevalonate 5-phosphate <=> Isopentenyl phosphate. trans-Anhydromevalonate 5-phosphate <=> Isopentenyl phosphate + CO2 (R12895, EC 4.1.1.126). Catalysed by flavin prenyltransferase: QKW49_00490, QKW49_13685.
  2-Phosphoglycolate <=> Glycolate. 2-Phosphoglycolate + H2O <=> Glycolate + Orthophosphate (R01334, EC 3.1.3.18). Catalysed by phosphoglycolate phosphatase: QKW49_06075.
  Glyoxylate + L-Glutamate <=> 2-Oxoglutarate + Glycine. Glycine + 2-Oxoglutarate <=> Glyoxylate + L-Glutamate (R00372, EC 2.6.1.-). Catalysed by 2-aminoadipate transaminase: QKW49_08270, QKW49_17280.
  Glycine <=> L-Serine. 5,10-Methylenetetrahydrofolate + Glycine + H2O <=> Tetrahydrofolate + L-Serine (R00945, EC 2.1.2.1). Catalysed by glycine hydroxymethyltransferase: glyA (QKW49_02140), glyA (QKW49_15100).
  Hydroxypyruvate <=> D-Glycerate. D-Glycerate + NAD+ <=> Hydroxypyruvate + NADH + H+ (R01388, EC 1.1.1.29). Catalysed by glycerate dehydrogenase: QKW49_14055.
  Glycine <=> Ammonia. Glycine + Tetrahydrofolate + NAD+ <=> 5,10-Methylenetetrahydrofolate + Ammonia + CO2 + NADH + H+ (R01221, EC 1.4.1.27). Catalysed by glycine cleavage system P protein (glycine dehydrogenase) subunit 1: gcvPA (QKW49_15085); glycine cleavage system P protein (glycine dehydrogenase) subunit 2: gcvPB (QKW49_15080); dihydrolipoyl dehydrogenase: lpdA (QKW49_12900), lpdA (QKW49_14385), lpdA (QKW49_14415), lpdA (QKW49_15075); glycine cleavage system T protein (aminomethyltransferase): gcvT (QKW49_15095); glycine cleavage system H protein: gcvH (QKW49_15090).
  4-Hydroxybenzoate + all-trans-Polyprenyl diphosphate <=> 4-Hydroxy-3-polyprenylbenzoate. all-trans-Polyprenyl diphosphate + 4-Hydroxybenzoate <=> 4-Hydroxy-3-polyprenylbenzoate + Diphosphate (R05000, EC 2.5.1.39). Catalysed by 4-hydroxybenzoate polyprenyltransferase: QKW49_13690.
  4-Hydroxy-3-polyprenylbenzoate <=> 2-Polyprenylphenol. 2-Polyprenylphenol + CO2 <=> 4-Hydroxy-3-polyprenylbenzoate (R04985, EC 4.1.1.98). Catalysed by 4-hydroxy-3-polyprenylbenzoate decarboxylase: QKW49_13695; flavin prenyltransferase: QKW49_00490, QKW49_13685.
  D-Mannose 6-phosphate <=> D-Mannose 1-phosphate (R01818, EC 5.4.2.8). Catalysed by mannose-1-phosphate guanylyltransferase / phosphomannomutase: QKW49_24290.
  D-Mannose 1-phosphate <=> GDP-mannose. GTP + D-Mannose 1-phosphate <=> Diphosphate + GDP-mannose (R00885, EC 2.7.7.13). Catalysed by mannose-1-phosphate guanylyltransferase / phosphomannomutase: QKW49_24290.
  Anthraniloyl-CoA <=> 2-Methylquinolin-4-ol. Anthraniloyl-CoA + 2 Malonyl-CoA <=> 2-Methylquinolin-4-ol + 3 CO2 + 3 CoA (R12049, EC 2.3.1.-). Catalysed by acyl carrier protein: acpP (QKW49_01185), QKW49_01515.
  Indoleglycerol phosphate <=> Indole. Indoleglycerol phosphate <=> Indole + D-Glyceraldehyde 3-phosphate (R02340, EC 4.2.1.20). Catalysed by tryptophan synthase alpha chain: trpA; tryptophan synthase beta chain: trpB.
  L-Methionine <=> S-Adenosyl-L-methionine. Orthophosphate + Diphosphate + S-Adenosyl-L-methionine <=> ATP + L-Methionine + H2O (R00177, EC 2.5.1.6). Catalysed by S-adenosylmethionine synthetase: metK (QKW49_03515), metK (QKW49_12860).
  Acetyl-CoA + Oxaloacetate <=> Citrate. Citrate + CoA <=> Acetyl-CoA + H2O + Oxaloacetate (R00351, EC 2.3.3.3). Catalysed by citrate (Re)-synthase: QKW49_17115.
  L-Ornithine <=> D-Ornithine (R00672, EC 5.1.1.12). Catalysed by ornithine racemase: orr (QKW49_11275).
  L-Arogenate <=> L-Phenylalanine. L-Arogenate <=> L-Phenylalanine + H2O + CO2 (R00691, EC 4.2.1.51). Catalysed by prephenate dehydratase: pheA.
  trans,trans-Farnesyl diphosphate <=> di-trans,poly-cis-Undecaprenyl diphosphate. trans,trans-Farnesyl diphosphate + 8 Isopentenyl diphosphate <=> di-trans,poly-cis-Undecaprenyl diphosphate + 8 Diphosphate (R06447, EC 2.5.1.31). Catalysed by undecaprenyl diphosphate synthase: uppS (QKW49_05910), QKW49_24790.
  Acyl-carrier protein + Malonyl-CoA <=> Malonyl-[acyl-carrier protein]. Malonyl-CoA + Acyl-carrier protein <=> CoA + Malonyl-[acyl-carrier protein] (R01626, EC 2.3.1.39). Catalysed by [acyl-carrier-protein] S-malonyltransferase: fabD (QKW49_01175).
  Acetate <=> Acetyl-CoA. ATP + Acetate + CoA <=> AMP + Diphosphate + Acetyl-CoA (R00235, EC 6.2.1.1). Catalysed by acetyl-CoA synthetase: QKW49_05970.
